AGORA2 Yersinia pseudotuberculosis IP 32953: Lysine metabolism
Organism: Yersinia pseudotuberculosis IP 32953
17 reactions and 22 genes.

reaction | equation | compartment | EC | gene rule | PMID
Lysine biosynthesis AAA pathway 2/AcetylCoA to Lysine | N2-Acetyl-L-aminoadipyl-delta-phosphate + Nicotinamide adenine dinucleotide phosphate - reduced → N2-Acetyl-L-aminoadipate semialdehyde + Nicotinamide adenine dinucleotide phosphate + hydrogenphosphate | cytosol | - | EL213_RS06985 or WP_011193254.1 or BZ17_RS14770 | -
N2-(D-1-carboxylethyl)-L-lysine:NADP+ oxidoreductase (L-lysine-forming) | Water + Lysopine + Nicotinamide adenine dinucleotide phosphate ⇌ proton + L-lysine + Nicotinamide adenine dinucleotide phosphate - reduced + Pyruvate | cytosol | - | WP_011192974.1 or BZ17_RS17845 | -
Lysine 2,3-aminomutase (EC 5.4.3.2) | L-lysine ⇌ (3S)-3,6-Diaminohexanoate | cytosol | 5.4.3.2 | BZ17_RS11550 | -
lysine decarboxylase | proton + L-lysine → 1,5-Diaminopentane + Carbon dioxide | cytosol | 4.1.1.18 | EL213_RS13890 or speA | -
Lysine racemase | L-lysine ⇌ D-lysine | cytosol | - | BZ17_RS12340 or BZ17_RS20955 | -
D-2,6-Diaminohexanoic acid 5,6-aminomutase | D-lysine ⇌ 2,5-Diaminohexanoate | cytosol | - | hemL | -
4-hydroxy-tetrahydrodipicolinate synthase | L-Aspartate 4-semialdehyde + Pyruvate ⇌ 4-hydroxy-tetrahydrodipicolinate + Water + proton | cytosol | - | 273123.1.3392.peg | -
4-hydroxy-tetrahydrodipicolinate reductase | 4-hydroxy-tetrahydrodipicolinate + proton + Nicotinamide adenine dinucleotide - reduced ⇌ Water + Nicotinamide adenine dinucleotide + 2,3,4,5-Tetrahydrodipicolinate | cytosol | - | 273123.1.834.peg | -
tetrahydrodipicolinate succinylase | Water + Succinyl-CoA + 2,3,4,5-Tetrahydrodipicolinate → Coenzyme A + N-Succinyl-2-L-amino-6-oxoheptanedioate | cytosol | 2.3.1.117 | 273123.1.3642.peg | -
succinyldiaminopimelate transaminase | 2-Oxoglutarate + N-Succinyl-LL-2,6-diaminoheptanedioate ⇌ L-glutamate + N-Succinyl-2-L-amino-6-oxoheptanedioate | cytosol | 2.6.1.17 | 273123.1.4470_8.peg | -
N6-(L-1,3-Dicarboxypropyl)-L-lysine:NAD+ oxidoreductase | Water + Nicotinamide adenine dinucleotide + L-saccharopinate(1-) ⇌ L-allysine + L-glutamate + proton + Nicotinamide adenine dinucleotide - reduced | cytosol | - | WP_011193025.1 | -
N-acetyl-L,L-diaminopimelate deacetylase | Water + N6-Acetyl-LL-2,6-diaminoheptanedioate ⇌ LL-2,6-Diaminoheptanedioate + Acetate | cytosol | 3.5.1.47 | 273123.1.350_17.peg | -
diaminopimelate epimerase | LL-2,6-Diaminoheptanedioate ⇌ meso-2,6-Diaminoheptanedioate | cytosol | 5.1.1.7 | dapF or BZ17_RS12735 | -
diaminopimelate decarboxylase | meso-2,6-Diaminoheptanedioate + proton → Carbon dioxide + L-lysine | cytosol | 4.1.1.20 | 273123.1.1679_21.peg | -
HMR 6975 | S-Adenosyl-L-methionine + Peptidyl-L-lysine → Protein N6-Methyl-L-Lysine + S-Adenosyl-L-homocysteine | cytosol | 2.1.1.43 | BZ17_RS06965 | -
S-Adenosyl-L-Methionine:Cytochrome-C-L-Lysine N6-Methyltransferase | Protein N6-Methyl-L-Lysine + S-Adenosyl-L-methionine → Protein N6,N6-dimethyl-L-lysine + S-Adenosyl-L-homocysteine | cytosol | 2.1.1.43 | BZ17_RS06965 | -
succinyl-diaminopimelate desuccinylase | Water + N-Succinyl-LL-2,6-diaminoheptanedioate → LL-2,6-Diaminoheptanedioate + Succinate | cytosol | 3.5.1.18 | 273123.1.3384.peg | -